# C5-Branched dibasic acid metabolism - Asticcacaulis sp. DW145
KEGG pathway astd00660
Organism: Asticcacaulis sp. DW145 (Prokaryotes > Bacteria > Alphaproteobacteria > Asticcacaulis)
Derived from the reference map by orthology, which does not show that the pathway is active here.
Only part of this genome's gene assignments is listed here.
Class: Metabolism > Carbohydrate metabolism

## Isoleucine biosynthesis, pyruvate => 2-oxobutanoate (module M00535, partly present)
1) Pyruvate => (R)-2-Methylmalate. Reaction R07399.
2) (R)-2-Methylmalate <=> 2-Methylmaleate. (R)-2-Methylmalate <=> 2-Methylmaleate + H2O (R03896, EC 4.2.1.35). Catalysed by 3-isopropylmalate/(R)-2-methylmalate dehydratase large subunit: leuC (ATDW_05120); 3-isopropylmalate/(R)-2-methylmalate dehydratase small subunit: leuD (ATDW_05110).
3) 2-Methylmaleate <=> D-erythro-3-Methylmalate. 2-Methylmaleate + H2O <=> D-erythro-3-Methylmalate (R03898, EC 4.2.1.35). Catalysed by 3-isopropylmalate/(R)-2-methylmalate dehydratase large subunit: leuC; 3-isopropylmalate/(R)-2-methylmalate dehydratase small subunit: leuD.
4) D-erythro-3-Methylmalate <=> 2-Oxobutanoate. 2-Oxobutanoate + CO2 + NADH + H+ <=> D-erythro-3-Methylmalate + NAD+ (R00994, EC 1.1.1.85). Catalysed by 3-isopropylmalate dehydrogenase: leuB (ATDW_05100).

## Further reactions
- Pyruvate => Parapyruvate. Parapyruvate <=> 2 Pyruvate (R00008, EC 4.1.3.17). Catalysed by 4-hydroxy-4-methyl-2-oxoglutarate aldolase: ATDW_23800.
- Pyruvate => (S)-2-Acetolactate. (S)-2-Acetolactate + CO2 <=> 2 Pyruvate (R00226, EC 2.2.1.6). Catalysed by acetolactate synthase I/II/III large subunit: ilvG (ATDW_05160), ATDW_19280; acetolactate synthase II small subunit: ATDW_05150.
- Itaconate <=> Itaconyl-CoA. ATP + Itaconate + CoA <=> ADP + Orthophosphate + Itaconyl-CoA (R02404, EC 6.2.1.5). Catalysed by succinyl-CoA synthetase alpha subunit: sucD (ATDW_02200); succinyl-CoA synthetase beta subunit: sucC (ATDW_02190).
